One subsystem of Achromobacter xylosoxidans GCA_014353695.1 (cristalzucsd/Achromobacter_xylosoxidans), a genome-scale metabolic model of Achromobacter xylosoxidans: 86 reactions and 26 genes.
The model file names no subsystems; reactions are grouped by the subsystem or pathway that their identifiers have in BiGG, VMH, KEGG or MetaCyc, so a group may be only a fragment of its pathway.

1. Acetate transport via diffusion (extracellular to periplasm)
   Acetate [extracellular] ⇌ Acetate [periplasm]
   Genes: G_MBD0867137__46__1

2. L-glutamate transport via diffusion (extracellular to periplasm)
   L-Glutamate [extracellular] ⇌ L-Glutamate [periplasm]

3. Glycine transport via diffusion (extracellular to periplasm)
   Glycine [extracellular] ⇌ Glycine [periplasm]

4. Glycerol transport via diffusion (extracellular to periplasm)
   Glycerol [extracellular] ⇌ Glycerol [periplasm]

5. Proton transport via diffusion (extracellular to periplasm)
   H+ [extracellular] ⇌ H+ [periplasm]

6. H2O transport via diffusion (extracellular to periplasm)
   H2O [extracellular] ⇌ H2O [periplasm]

7. D-galactonate transport via diffusion (extracellular to periplasm)
   D-Galactonate [extracellular] ⇌ D-Galactonate [periplasm]
   Genes: G_MBD0869061__46__1 or G_MBD0867418__46__1

8. D-glucosamine transport via diffusion (extracellular to periplasm)
   D-Glucosamine [extracellular] ⇌ D-Glucosamine [periplasm]

9. Gamma-butyrobetaine transport via diffusion (extracellular to periplasm)
   Gamma-butyrobetaine [extracellular] ⇌ Gamma-butyrobetaine [periplasm]
   Genes: G_MBD0867079__46__1

10. L-lactate transport via diffusion (extracellular to periplasm)
   L-Lactate [extracellular] ⇌ L-Lactate [periplasm]

11. L-histidine transport via diffusion (extracellular to periplasm)
   L-Histidine [extracellular] ⇌ L-Histidine [periplasm]
   Genes: G_MBD0869207__46__1

12. Hexanoate transport via diffusion (extracellular to periplasm)
   Hexanoate (n-C6:0) [extracellular] ⇌ Hexanoate (n-C6:0) [periplasm]

13. Hypoxanthine transport via diffusion (extracellular to periplasm)
   Hypoxanthine [extracellular] ⇌ Hypoxanthine [periplasm]

14. L-isoleucine transport via diffusion (extracellular to periplasm)
   L-Isoleucine [extracellular] ⇌ L-Isoleucine [periplasm]

15. Inositol transport via diffusion (extracellular to periplasm)
   Myo-Inositol [extracellular] ⇌ Myo-Inositol [periplasm]
   Genes: G_MBD0869203__46__1

16. Potassium transport via diffusion (extracellular to periplasm)
   Potassium [extracellular] ⇌ Potassium [periplasm]

17. D-gluconate transport via diffusion (extracellular to periplasm)
   D-Gluconate [extracellular] ⇌ D-Gluconate [periplasm]

18. L-glutamine transport via diffusion (extracellular to periplasm)
   L-Glutamine [extracellular] ⇌ L-Glutamine [periplasm]

19. Oxygen transport via diffusion (extracellular to periplasm)
   O2 [extracellular] ⇌ O2 [periplasm]

20. L-aspartate transport via diffusion (extracellular to periplasm)
   L-Aspartate [extracellular] ⇌ L-Aspartate [periplasm]

21. L-phenylalanine transport via diffusion (extracellular to periplasm)
   L-Phenylalanine [extracellular] ⇌ L-Phenylalanine [periplasm]

22. Phosphate transport via diffusion (extracellular to periplasm)
   Phosphate [extracellular] ⇌ Phosphate [periplasm]

23. L-lysine transport via diffusion (extracellular to periplasm)
   L-Lysine [extracellular] ⇌ L-Lysine [periplasm]

24. D-fructose transport via diffusion (extracellular to periplasm)
   D-Fructose [extracellular] ⇌ D-Fructose [periplasm]

25. Fumarate transport via diffusion (extracellular to periplasm)
   Fumarate [extracellular] ⇌ Fumarate [periplasm]

26. Iron (II) transport via diffusion (extracellular to periplasm)
   Fe2+ [extracellular] ⇌ Fe2+ [periplasm]
   Genes: G_MBD0868039__46__1 or G_MBD0871115__46__1

27. Nitrite transport via diffusion (extracellular to periplasm)
   Nitrite [extracellular] ⇌ Nitrite [periplasm]
   Genes: G_MBD0868510__46__1 or G_MBD0868511__46__1

28. Pantothenate transport via diffusion (extracellular to periplasm)
   (R)-Pantothenate [extracellular] ⇌ (R)-Pantothenate [periplasm]

29. Urea transport via diffusion (extracellular to periplasm)
   Urea [extracellular] ⇌ Urea [periplasm]

30. L-valine transport via diffusion (extracellular to periplasm)
   L-Valine [extracellular] ⇌ L-Valine [periplasm]

31. Phosphonate transport via diffusion (extracellular to periplasm)
   Phosphonate [extracellular] ⇌ Phosphonate [periplasm]
   Genes: G_MBD0867358__46__1

32. L-serine transport via diffusion (extracellular to periplasm)
   L-Serine [extracellular] ⇌ L-Serine [periplasm]

33. Nitric oxide transport via diffusion (extracellular to periplasm)
   Nitric oxide [extracellular] ⇌ Nitric oxide [periplasm]

34. Nitrious oxide transport via diffusion (extracellular to periplasm)
   Nitrous oxide [extracellular] ⇌ Nitrous oxide [periplasm]

35. Phenethylamine transport via diffusion (extracellular to periplasm)
   Phenethylamine [extracellular] ⇌ Phenethylamine [periplasm]

36. Sulfite transport via diffusion (extracellular to periplasm)
   Sulfite [extracellular] ⇌ Sulfite [periplasm]
   Genes: G_MBD0869482__46__1

37. Sulfate transport via diffusion (extracellular to periplasm)
   Sulfate [extracellular] ⇌ Sulfate [periplasm]

38. Succinate transport via diffusion (extracellular to periplasm)
   Succinate [extracellular] ⇌ Succinate [periplasm]

39. Citrate transport via diffusion (extracellular to periplasm)
   Citrate [extracellular] ⇌ Citrate [periplasm]
   Genes: G_MBD0866954__46__1

40. L-methionine transport via diffusion (extracellular to periplasm)
   L-Methionine [extracellular] ⇌ L-Methionine [periplasm]

41. Molybdate transport via diffusion (extracellular to periplasm)
   Molybdate [extracellular] ⇌ Molybdate [periplasm]
   Genes: G_MBD0870027__46__1

42. Nickel transport via diffusion (extracellular to periplasm)
   Nickel [extracellular] ⇌ Nickel [periplasm]

43. Nicotinic acid transport via diffusion (extracellular to periplasm)
   Nicotinate [extracellular] ⇌ Nicotinate [periplasm]

44. Ammonia transport via diffusion (extracellular to periplasm)
   Ammonium [extracellular] ⇌ Ammonium [periplasm]

45. Hydrogen peroxide transport via diffusion (external)
   Hydrogen peroxide [extracellular] ⇌ Hydrogen peroxide [periplasm]

46. L-alanine transport via diffusion (extracellular to periplasm)
   L-Alanine [extracellular] ⇌ L-Alanine [periplasm]

47. L-ascorbate transport via diffusion (extracellular to periplasm)
   L-Ascorbate [extracellular] ⇌ L-Ascorbate [periplasm]

48. Butyrate transport via diffusion (extracellular to periplasm)
   Butyrate (n-C4:0) [extracellular] ⇌ Butyrate (n-C4:0) [periplasm]

49. Iron (III) transport via diffusion (extracellular to periplasm)
   Iron (Fe3+) [extracellular] ⇌ Iron (Fe3+) [periplasm]

50. Magnesium (Mg+2) transport via diffusion (extracellular to periplasm)
   Magnesium [extracellular] ⇌ Magnesium [periplasm]
   Genes: G_MBD0871725__46__1

51. Zinc (Zn+2) transport via diffusion (extracellular to periplasm)
   Zinc [extracellular] ⇌ Zinc [periplasm]

52. Cadmium (Cd+2) transport via diffusion (extracellular to periplasm)
   Cadmium [extracellular] ⇌ Cadmium [periplasm]
   Genes: G_MBD0867753__46__1

53. CO2 transport via diffusion (extracellular to periplasm)
   CO2 [extracellular] ⇌ CO2 [periplasm]

54. Cobalt (Co+2) transport via diffusion (extracellular to periplasm)
   Co2+ [extracellular] ⇌ Co2+ [periplasm]

55. Cytosine transport via diffusion (extracellular to periplasm)
   Cytosine [extracellular] ⇌ Cytosine [periplasm]

56. Xanthosine transport via diffusion (extracellular to periplasm)
   Xanthosine [extracellular] ⇌ Xanthosine [periplasm]
   Genes: G_MBD0869464__46__1

57. L-cysteine transport via diffusion (extracellular to periplasm)
   L-Cysteine [extracellular] ⇌ L-Cysteine [periplasm]

58. H2s transport via diffusion (extracellular to periplasm)
   Hydrogen sulfide [extracellular] ⇌ Hydrogen sulfide [periplasm]

59. CMP transport via diffusion (extracellular to periplasm)
   CMP [extracellular] ⇌ CMP [periplasm]
   Genes: G_MBD0871766__46__1 or G_MBD0870121__46__1

60. Copper (Cu+2) transport via diffusion (extracellular to periplasm)
   Copper [extracellular] ⇌ Copper [periplasm]

61. Chloride (Cl-1) transport via diffusion (extracellular to periplasm)
   Chloride [extracellular] ⇌ Chloride [periplasm]

62. Manganese (Mn+2) transport via diffusion (extracellular to periplasm)
   Manganese [extracellular] ⇌ Manganese [periplasm]

63. O-Acetyl-L-serine transport via diffusion (extracellular to periplasm)
   O-Acetyl-L-serine [extracellular] ⇌ O-Acetyl-L-serine [periplasm]
   Genes: G_MBD0869113__46__1

64. Malate transport via diffusion (extracellular to periplasm)
   L-Malate [extracellular] ⇌ L-Malate [periplasm]

65. Thiamine transport via diffusion (extracellular to periplasm)
   Thiamin [extracellular] ⇌ Thiamin [periplasm]

66. L-proline transport via diffusion (extracellular to periplasm)
   L-Proline [extracellular] ⇌ L-Proline [periplasm]

67. L-asparagine transport via diffusion (extracellular to periplasm)
   L-Asparagine [extracellular] ⇌ L-Asparagine [periplasm]

68. Calcium (Ca+2) transport via diffusion (extracellular to periplasm), EC 3.6.3.8
   Calcium [extracellular] ⇌ Calcium [periplasm]

69. D-Malate transport via diffusion (extracellular to periplasm)
   D-Malate [extracellular] ⇌ D-Malate [periplasm]

70. Methanol transport via diffusion (extracellular to periplasm)
   Methanol [extracellular] ⇌ Methanol [periplasm]

71. Biotin transport via diffusion (extracellular to periplasm)
   Biotin [extracellular] ⇌ Biotin [periplasm]
   Genes: G_MBD0872834__46__1

72. Pyridoxal transport via diffusion (extracellular)
   Pyridoxal [extracellular] ⇌ Pyridoxal [periplasm]

73. Nitrate transport via diffusion (extracellular to periplasm)
   Nitrate [extracellular] ⇌ Nitrate [periplasm]

74. Allantoin transport via diffusion (extracellular to periplasm)
   Allantoin [extracellular] ⇌ Allantoin [periplasm]

75. Ornithine transport via diffusion (extracellular to periplasm)
   Ornithine [extracellular] ⇌ Ornithine [periplasm]

76. (S)-Propane-1,2-diol transport via diffusion (extracellular to periplasm)
   (S)-Propane-1,2-diol [extracellular] ⇌ (S)-Propane-1,2-diol [periplasm]

77. Alpha-ketoglutarate transport via diffusion (extracellular to periplasm)
   2-Oxoglutarate [extracellular] ⇌ 2-Oxoglutarate [periplasm]

78. Propionate transport via diffusion
   Propionate (n-C3:0) [extracellular] ⇌ Propionate (n-C3:0) [periplasm]

79. L-threonine transport via diffusion (extracellular to periplasm)
   L-Threonine [extracellular] ⇌ L-Threonine [periplasm]

80. Acetoacetate transport via diffusion (extracellular to periplasm)
   Acetoacetate [extracellular] ⇌ Acetoacetate [periplasm]

81. Pyruvate transport via diffusion (extracellular to periplasm)
   Pyruvate [extracellular] ⇌ Pyruvate [periplasm]

82. L-galactonate transport via diffusion (extracellular to periplasm)
   L-Galactonate [extracellular] ⇌ L-Galactonate [periplasm]
   Genes: G_MBD0869439__46__1

83. L-arabinose transport via diffusion (extracellular to periplasm)
   L-Arabinose [extracellular] ⇌ L-Arabinose [periplasm]
   Genes: G_MBD0872289__46__1

84. Meso-2,6-Diaminoheptanedioate transport via diffusion (extracellular to periplasm)
   Meso-2,6-Diaminoheptanedioate [extracellular] ⇌ Meso-2,6-Diaminoheptanedioate [periplasm]
   Genes: G_MBD0872204__46__1

85. Quinate transport via diffusion (extracellular to periplasm)
   Quinate [extracellular] ⇌ Quinate [periplasm]
   Genes: G_MBD0870744__46__1

86. Adenine transport via diffusion (extracellular to periplasm)
   Adenine [extracellular] ⇌ Adenine [periplasm]
   Genes: G_MBD0870220__46__1

Subsystem: Transport, Outer Membrane Porin